Pathway: Metabolic pathways - Marinobacter sp. Arc7-DN-1 (part 3 of 8)
KEGG pathway mara01100
Organism: Marinobacter sp. Arc7-DN-1 (Prokaryotes > Bacteria > other Gammaproteobacteria > Marinobacter)
Projected from a reference pathway through KEGG orthologs, so not all of it need apply to this organism.

## Shikimate pathway, phosphoenolpyruvate + erythrose-4P => chorismate (module M00022, complete in this genome)
1) Phosphoenolpyruvate + D-Erythrose 4-phosphate <=> 2-Dehydro-3-deoxy-D-arabino-heptonate 7-phosphate. Phosphoenolpyruvate + D-Erythrose 4-phosphate + H2O <=> 2-Dehydro-3-deoxy-D-arabino-heptonate 7-phosphate + Orthophosphate (R01826, EC 2.5.1.54). Catalysed by 3-deoxy-7-phosphoheptulonate synthase: D0851_02575, D0851_10300; 3-deoxy-7-phosphoheptulonate synthase: D0851_04470.
2) 2-Dehydro-3-deoxy-D-arabino-heptonate 7-phosphate <=> 3-Dehydroquinate. 2-Dehydro-3-deoxy-D-arabino-heptonate 7-phosphate <=> 3-Dehydroquinate + Orthophosphate (R03083, EC 4.2.3.4). Catalysed by 3-dehydroquinate synthase: D0851_16195.
3) 3-Dehydroquinate <=> 3-Dehydroshikimate. 3-Dehydroquinate <=> 3-Dehydroshikimate + H2O (R03084, EC 4.2.1.10). Catalysed by 3-dehydroquinate dehydratase II: aroQ (D0851_10120).
4) 3-Dehydroshikimate <=> Shikimate. Shikimate + NADP+ <=> 3-Dehydroshikimate + NADPH + H+ (R02413, EC 1.1.1.25). Catalysed by shikimate dehydrogenase: D0851_12310.
5) Shikimate <=> Shikimate 3-phosphate. ATP + Shikimate <=> ADP + Shikimate 3-phosphate (R02412, EC 2.7.1.71). Catalysed by shikimate kinase: D0851_06785, aroK (D0851_16190).
6) Shikimate 3-phosphate <=> 5-O-(1-Carboxyvinyl)-3-phosphoshikimate. Phosphoenolpyruvate + Shikimate 3-phosphate <=> Orthophosphate + 5-O-(1-Carboxyvinyl)-3-phosphoshikimate (R03460, EC 2.5.1.19). Catalysed by cyclohexadieny/prephenate dehydrogenase / 3-phosphoshikimate 1-carboxyvinyltransferase: D0851_00260.
7) 5-O-(1-Carboxyvinyl)-3-phosphoshikimate <=> Chorismate. 5-O-(1-Carboxyvinyl)-3-phosphoshikimate <=> Chorismate + Orthophosphate (R01714, EC 4.2.3.5). Catalysed by chorismate synthase: D0851_02690.

## Pyridoxal phosphate biosynthesis, erythrose-4P => pyridoxal-P (module M00124, complete in this genome)
1) D-Erythrose 4-phosphate <=> 4-Phospho-D-erythronate. D-Erythrose 4-phosphate + NAD+ + H2O <=> 4-Phospho-D-erythronate + NADH + H+ (R01825, EC 1.2.1.72). Catalysed by D-erythrose 4-phosphate dehydrogenase: gap (D0851_07910).
2) 4-Phospho-D-erythronate <=> 2-Oxo-3-hydroxy-4-phosphobutanoate. 4-Phospho-D-erythronate + NAD+ <=> 2-Oxo-3-hydroxy-4-phosphobutanoate + NADH + H+ (R04210, EC 1.1.1.290). Catalysed by erythronate-4-phosphate dehydrogenase: pdxB (D0851_03775).
3) 2-Oxo-3-hydroxy-4-phosphobutanoate <=> O-Phospho-4-hydroxy-L-threonine. O-Phospho-4-hydroxy-L-threonine + 2-Oxoglutarate <=> 2-Oxo-3-hydroxy-4-phosphobutanoate + L-Glutamate (R05085, EC 2.6.1.52). Catalysed by phosphoserine aminotransferase: D0851_00245, D0851_08195.
4) O-Phospho-4-hydroxy-L-threonine <=> 2-Amino-3-oxo-4-phosphonooxybutyrate. O-Phospho-4-hydroxy-L-threonine + NAD+ <=> 2-Amino-3-oxo-4-phosphonooxybutyrate + NADH + H+ (R05681, EC 1.1.1.262). Catalysed by 4-hydroxythreonine-4-phosphate dehydrogenase: pdxA (D0851_10405).
5) 2-Amino-3-oxo-4-phosphonooxybutyrate <=> 3-Amino-2-oxopropyl phosphate. 2-Amino-3-oxo-4-phosphonooxybutyrate <=> 3-Amino-2-oxopropyl phosphate + CO2 (R07406, EC 1.1.1.262). Catalysed by 4-hydroxythreonine-4-phosphate dehydrogenase: pdxA.
6) 3-Amino-2-oxopropyl phosphate <=> Pyridoxine phosphate. 3-Amino-2-oxopropyl phosphate + 1-Deoxy-D-xylulose 5-phosphate <=> Pyridoxine phosphate + Orthophosphate + 2 H2O (R05838, EC 2.6.99.2). Catalysed by pyridoxine 5-phosphate synthase: D0851_17700.
7) Pyridoxine phosphate <=> Pyridoxal phosphate. Pyridoxine phosphate + Oxygen <=> Hydrogen peroxide + Pyridoxal phosphate (R00278, EC 1.4.3.5). Catalysed by pyridoxamine 5'-phosphate oxidase: pdxH (D0851_11630).

## UDP-MurNAc biosynthesis, Fru-6P => UDP-MurNAc (module M00995, complete in this genome)
1) D-Fructose 6-phosphate <=> D-Glucosamine 6-phosphate. L-Glutamine + D-Fructose 6-phosphate <=> L-Glutamate + D-Glucosamine 6-phosphate (R00768, EC 2.6.1.16). Catalysed by glutamine---fructose-6-phosphate transaminase (isomerizing): glmS (D0851_12665).
2) D-Glucosamine 6-phosphate <=> alpha-D-Glucosamine 1-phosphate. alpha-D-Glucosamine 1-phosphate <=> D-Glucosamine 6-phosphate (R02060, EC 5.4.2.10). Catalysed by phosphoglucosamine mutase: D0851_09360.
3) alpha-D-Glucosamine 1-phosphate <=> N-Acetyl-alpha-D-glucosamine 1-phosphate. Acetyl-CoA + alpha-D-Glucosamine 1-phosphate <=> CoA + N-Acetyl-alpha-D-glucosamine 1-phosphate (R05332, EC 2.3.1.157). Catalysed by bifunctional UDP-N-acetylglucosamine pyrophosphorylase / glucosamine-1-phosphate N-acetyltransferase: glmU (D0851_12660).
4) N-Acetyl-alpha-D-glucosamine 1-phosphate <=> UDP-N-acetyl-alpha-D-glucosamine. UTP + N-Acetyl-alpha-D-glucosamine 1-phosphate <=> Diphosphate + UDP-N-acetyl-alpha-D-glucosamine (R00416, EC 2.7.7.23). Catalysed by bifunctional UDP-N-acetylglucosamine pyrophosphorylase / glucosamine-1-phosphate N-acetyltransferase: glmU.
5) UDP-N-acetyl-alpha-D-glucosamine <=> UDP-N-acetyl-3-(1-carboxyvinyl)-D-glucosamine. Phosphoenolpyruvate + UDP-N-acetyl-alpha-D-glucosamine <=> UDP-N-acetyl-3-(1-carboxyvinyl)-D-glucosamine + Orthophosphate (R00660, EC 2.5.1.7). Catalysed by UDP-N-acetylglucosamine 1-carboxyvinyltransferase: murA (D0851_05740).
6) UDP-N-acetyl-3-(1-carboxyvinyl)-D-glucosamine <=> UDP-N-acetylmuramate. UDP-N-acetylmuramate + NAD+ <=> UDP-N-acetyl-3-(1-carboxyvinyl)-D-glucosamine + NADH + H+ (R03191, EC 1.3.1.98). Catalysed by UDP-N-acetylmuramate dehydrogenase: D0851_03585. Alternatively: UDP-N-acetylmuramate + NADP+ <=> UDP-N-acetyl-3-(1-carboxyvinyl)-D-glucosamine + NADPH + H+ (R03192, EC 1.3.1.98). Catalysed by UDP-N-acetylmuramate dehydrogenase: D0851_03585.

## Tryptophan biosynthesis, chorismate => tryptophan (module M00023, complete in this genome)
1) Chorismate <=> Anthranilate. Chorismate + Ammonia <=> Anthranilate + Pyruvate + H2O (R00985, EC 4.1.3.27). Catalysed by anthranilate synthase component I: D0851_10450; anthranilate synthase component II: D0851_10455. Alternatively: Chorismate + L-Glutamine <=> Anthranilate + Pyruvate + L-Glutamate (R00986, EC 4.1.3.27). Catalysed by anthranilate synthase component I: D0851_10450; anthranilate synthase component II: D0851_10455.
2) Anthranilate <=> N-(5-Phospho-D-ribosyl)anthranilate. N-(5-Phospho-D-ribosyl)anthranilate + Diphosphate <=> Anthranilate + 5-Phospho-alpha-D-ribose 1-diphosphate (R01073, EC 2.4.2.18). Catalysed by anthranilate phosphoribosyltransferase: trpD (D0851_10460).
3) N-(5-Phospho-D-ribosyl)anthranilate <=> 1-(2-Carboxyphenylamino)-1-deoxy-D-ribulose 5-phosphate (R03509, EC 5.3.1.24). Catalysed by phosphoribosylanthranilate isomerase: D0851_02645.
4) 1-(2-Carboxyphenylamino)-1-deoxy-D-ribulose 5-phosphate <=> Indoleglycerol phosphate. 1-(2-Carboxyphenylamino)-1-deoxy-D-ribulose 5-phosphate <=> Indoleglycerol phosphate + CO2 + H2O (R03508, EC 4.1.1.48). Catalysed by indole-3-glycerol phosphate synthase: trpC (D0851_10465).
5) Indoleglycerol phosphate <=> L-Tryptophan. L-Serine + Indoleglycerol phosphate <=> L-Tryptophan + D-Glyceraldehyde 3-phosphate + H2O (R02722, EC 4.2.1.20). Catalysed by tryptophan synthase alpha chain: D0851_02635; tryptophan synthase beta chain: trpB (D0851_02640); tryptophan synthase beta chain: D0851_08015.

## Threonine biosynthesis, aspartate => homoserine => threonine (module M00018, complete in this genome)
1) L-Aspartate <=> 4-Phospho-L-aspartate. Reaction R00480 (D0851_11650, D0851_20025), as in step 1 of module M00016.
2) 4-Phospho-L-aspartate <=> L-Aspartate 4-semialdehyde. Reaction R02291 (asd), as in step 2 of module M00016.
3) L-Aspartate 4-semialdehyde <=> L-Homoserine. L-Homoserine + NAD+ <=> L-Aspartate 4-semialdehyde + NADH + H+ (R01773, EC 1.1.1.3). Catalysed by homoserine dehydrogenase: D0851_17585. Alternatively: L-Homoserine + NADP+ <=> L-Aspartate 4-semialdehyde + NADPH + H+ (R01775, EC 1.1.1.3). Catalysed by homoserine dehydrogenase: D0851_17585.
4) L-Homoserine <=> O-Phospho-L-homoserine. ATP + L-Homoserine <=> ADP + O-Phospho-L-homoserine (R01771, EC 2.7.1.39). Catalysed by phosphoserine / homoserine phosphotransferase: thrH (D0851_02755).
5) O-Phospho-L-homoserine <=> L-Threonine. O-Phospho-L-homoserine + H2O <=> L-Threonine + Orthophosphate (R01466, EC 4.2.3.1). Catalysed by threonine synthase: D0851_17590.

## Pyrimidine deoxyribonucleotide biosynthesis, UDP => dTTP (module M00938, complete in this genome)
1) UDP <=> dUDP. Reaction R02018 (D0851_00585, D0851_12690, D0851_12695), as in step 7 of module M00053.
2) dUDP <=> dUTP. Reaction R02331 (D0851_00790), as in step 8 of module M00053.
3) dUTP <=> dUMP. dUTP + H2O <=> dUMP + Diphosphate (R02100, EC 3.6.1.23). Catalysed by dUTP diphosphatase: D0851_10600.
4) dUMP <=> dTMP. dUMP + 5,10-Methylenetetrahydrofolate <=> Dihydrofolate + dTMP (R02101, EC 2.1.1.45). Catalysed by thymidylate synthase: D0851_16765.
5) dTMP <=> dTDP. ATP + dTMP <=> ADP + dTDP (R02094, EC 2.7.4.9). Catalysed by dTMP kinase: D0851_04270.
6) dTDP <=> dTTP. ATP + dTDP <=> ADP + dTTP (R02093, EC 2.7.4.6). Catalysed by nucleoside-diphosphate kinase: D0851_00790.

## Guanine ribonucleotide biosynthesis, IMP => GDP,GTP (module M00050, complete in this genome)
1) IMP <=> Xanthosine 5'-phosphate. IMP + NAD+ + H2O <=> Xanthosine 5'-phosphate + NADH + H+ (R01130, EC 1.1.1.205). Catalysed by IMP dehydrogenase: D0851_03545.
2) Xanthosine 5'-phosphate <=> GMP. ATP + Xanthosine 5'-phosphate + Ammonia <=> AMP + Diphosphate + GMP (R01230, EC 6.3.5.2). Catalysed by GMP synthase (glutamine-hydrolysing): D0851_03540, D0851_18145. Alternatively: ATP + Xanthosine 5'-phosphate + L-Glutamine + H2O <=> AMP + Diphosphate + GMP + L-Glutamate (R01231, EC 6.3.5.2). Catalysed by GMP synthase (glutamine-hydrolysing): D0851_03540, D0851_18145.
3) GMP <=> GDP. ATP + GMP <=> ADP + GDP (R00332, EC 2.7.4.8). Catalysed by guanylate kinase: D0851_15205.
4) GDP <=> GTP. ATP + GDP <=> ADP + GTP (R00330, EC 2.7.4.6). Catalysed by nucleoside-diphosphate kinase: D0851_00790.

## Pyrimidine ribonucleotide biosynthesis, UMP => UDP/UTP,CDP/CTP (module M00052, complete in this genome)
1) UMP <=> UDP. ATP + UMP <=> ADP + UDP (R00158, EC 2.7.4.22). Catalysed by uridylate kinase: D0851_19255.
2) UDP <=> UTP. ATP + UDP <=> ADP + UTP (R00156, EC 2.7.4.6). Catalysed by nucleoside-diphosphate kinase: D0851_00790.
3) UTP <=> CTP. ATP + UTP + Ammonia <=> ADP + Orthophosphate + CTP (R00571, EC 6.3.4.2). Catalysed by CTP synthase: D0851_19795. Alternatively: ATP + UTP + L-Glutamine + H2O <=> ADP + Orthophosphate + CTP + L-Glutamate (R00573, EC 6.3.4.2). Catalysed by CTP synthase: D0851_19795.
4) CTP <=> CDP. ATP + CDP <=> ADP + CTP (R00570, EC 2.7.4.6). Catalysed by nucleoside-diphosphate kinase: D0851_00790.

## Ectoine biosynthesis, aspartate => ectoine (module M00033, complete in this genome)
1) L-Aspartate <=> 4-Phospho-L-aspartate. Reaction R00480 (D0851_11650, D0851_20025), as in step 1 of module M00016.
2) 4-Phospho-L-aspartate <=> L-Aspartate 4-semialdehyde. Reaction R02291 (asd), as in step 2 of module M00016.
3) L-Aspartate 4-semialdehyde <=> L-2,4-Diaminobutanoate. L-Glutamate + L-Aspartate 4-semialdehyde <=> 2-Oxoglutarate + L-2,4-Diaminobutanoate (R06977, EC 2.6.1.76). Catalysed by diaminobutyrate-2-oxoglutarate transaminase: ectB (D0851_11655).
4) L-2,4-Diaminobutanoate <=> N(gamma)-Acetyldiaminobutyrate. L-2,4-Diaminobutanoate + Acetyl-CoA <=> N(gamma)-Acetyldiaminobutyrate + CoA (R06978, EC 2.3.1.178). Catalysed by L-2,4-diaminobutyric acid acetyltransferase: ectA (D0851_11660).
5) N(gamma)-Acetyldiaminobutyrate <=> Ectoine. N(gamma)-Acetyldiaminobutyrate <=> H2O + Ectoine (R06979, EC 4.2.1.108). Catalysed by L-ectoine synthase: D0851_12170.

## NAD biosynthesis, aspartate => quinolinate => NAD (module M00115, complete in this genome)
1) L-Aspartate <=> Iminoaspartate. L-Aspartate + Oxygen <=> Iminoaspartate + Hydrogen peroxide (R00481, EC 1.4.3.16). Catalysed by L-aspartate oxidase: D0851_17635.
2) Iminoaspartate <=> Quinolinate. Quinolinate + 2 H2O + Orthophosphate <=> Iminoaspartate + Glycerone phosphate (R04292, EC 2.5.1.72). Catalysed by quinolinate synthase: nadA (D0851_03385).
3) Quinolinate <=> Nicotinate D-ribonucleotide. Nicotinate D-ribonucleotide + Diphosphate + CO2 <=> Quinolinate + 5-Phospho-alpha-D-ribose 1-diphosphate (R03348, EC 2.4.2.19). Catalysed by nicotinate-nucleotide pyrophosphorylase (carboxylating): D0851_19960.
4) Nicotinate D-ribonucleotide <=> Deamino-NAD+. ATP + Nicotinate D-ribonucleotide <=> Diphosphate + Deamino-NAD+ (R03005, EC 2.7.7.18). Catalysed by nicotinate-nucleotide adenylyltransferase: D0851_17075.
5) Deamino-NAD+ <=> NAD+. ATP + Deamino-NAD+ + L-Glutamine + H2O <=> AMP + Diphosphate + NAD+ + L-Glutamate (R00257, EC 6.3.5.1). Catalysed by NAD+ synthase (glutamine-hydrolysing): D0851_16415.

## Coenzyme A biosynthesis, pantothenate => CoA (module M00120, complete in this genome)
1) Pantothenate <=> D-4'-Phosphopantothenate. ATP + Pantothenate <=> ADP + D-4'-Phosphopantothenate (R03018, EC 2.7.1.33). Catalysed by type III pantothenate kinase: D0851_15540.
2) D-4'-Phosphopantothenate <=> (R)-4'-Phosphopantothenoyl-L-cysteine. CTP + D-4'-Phosphopantothenate + L-Cysteine <=> CMP + Diphosphate + (R)-4'-Phosphopantothenoyl-L-cysteine (R04231, EC 6.3.2.5). Catalysed by phosphopantothenoylcysteine decarboxylase / phosphopantothenate---cysteine ligase: coaBC (D0851_10605).
3) (R)-4'-Phosphopantothenoyl-L-cysteine <=> Pantetheine 4'-phosphate. (R)-4'-Phosphopantothenoyl-L-cysteine <=> Pantetheine 4'-phosphate + CO2 (R03269, EC 4.1.1.36). Catalysed by phosphopantothenoylcysteine decarboxylase / phosphopantothenate---cysteine ligase: coaBC.
4) Pantetheine 4'-phosphate <=> Dephospho-CoA. ATP + Pantetheine 4'-phosphate <=> Diphosphate + Dephospho-CoA (R03035, EC 2.7.7.3). Catalysed by pantetheine-phosphate adenylyltransferase: D0851_10660.
5) Dephospho-CoA <=> CoA. ATP + Dephospho-CoA <=> ADP + CoA (R00130, EC 2.7.1.24). Catalysed by dephospho-CoA kinase: D0851_05650.

## Biotin biosynthesis, pimeloyl-ACP/CoA => biotin (module M00123, complete in this genome)
1) Pimeloyl-[acyl-carrier protein] <=> 8-Amino-7-oxononanoate. Pimeloyl-[acyl-carrier protein] + L-Alanine <=> 8-Amino-7-oxononanoate + Acyl-carrier protein + CO2 (R10124, EC 2.3.1.47). Catalysed by 8-amino-7-oxononanoate synthase: bioF (D0851_06000).
2) New starting compound: Pimeloyl-CoA <=> 8-Amino-7-oxononanoate. Pimeloyl-CoA + L-Alanine <=> 8-Amino-7-oxononanoate + CoA + CO2 (R03210, EC 2.3.1.47). Catalysed by 8-amino-7-oxononanoate synthase: bioF.
3) 8-Amino-7-oxononanoate <=> 7,8-Diaminononanoate. S-Adenosyl-L-methionine + 8-Amino-7-oxononanoate <=> S-Adenosyl-4-methylthio-2-oxobutanoate + 7,8-Diaminononanoate (R03231, EC 2.6.1.62). Catalysed by adenosylmethionine---8-amino-7-oxononanoate aminotransferase: D0851_07965.
4) 7,8-Diaminononanoate <=> Dethiobiotin. ATP + 7,8-Diaminononanoate + CO2 <=> ADP + Orthophosphate + Dethiobiotin (R03182, EC 6.3.3.3). Catalysed by dethiobiotin synthetase: bioD (D0851_05985).
5) Dethiobiotin <=> Biotin. Dethiobiotin + Sulfur donor + 2 S-Adenosyl-L-methionine + 2 e- + 2 H+ <=> Biotin + 2 L-Methionine + 2 5'-Deoxyadenosine (R01078, EC 2.8.1.6). Catalysed by biotin synthase: bioB (D0851_06005).

## Denitrification, nitrate => nitrogen (module M00529, complete in this genome)
1) Nitrate <=> Nitrite. Nitrite + Acceptor + H2O <=> Nitrate + Reduced acceptor (R00798, EC 1.7.99.-). Catalysed by nitrate reductase / nitrite oxidoreductase, alpha subunit: D0851_08150; nitrate reductase / nitrite oxidoreductase, beta subunit: narH (D0851_08145); assimilatory nitrate reductase catalytic subunit: D0851_11525; nitrate reductase gamma subunit: narI (D0851_08135).
2) Nitrite <=> Nitric oxide. Nitric oxide + H2O + Ferricytochrome c <=> Nitrite + Ferrocytochrome c + H+ (R00783, EC 1.7.2.1). Catalysed by nitrite reductase (NO-forming) / hydroxylamine reductase: D0851_08695. Alternatively: Nitric oxide + H2O + Oxidized azurin <=> Nitrite + Reduced azurin + H+ (R00785, EC 1.7.2.1). Catalysed by nitrite reductase (NO-forming) / hydroxylamine reductase: D0851_08695.
3) Nitric oxide <=> Nitrous oxide. 2 Nitric oxide + 2 Ferrocytochrome c + 2 H+ <=> Nitrous oxide + 2 Ferricytochrome c + H2O (R00294, EC 1.7.2.5). Catalysed by nitric oxide reductase subunit C: D0851_08250, D0851_08640; nitric oxide reductase subunit B: D0851_08245, D0851_08645.
4) Nitrous oxide <=> Nitrogen. Nitrogen + 2 Ferricytochrome c + H2O <=> Nitrous oxide + 2 Ferrocytochrome c + 2 H+ (R02804, EC 1.7.2.4). Catalysed by nitrous-oxide reductase: D0851_08105.

## Arginine succinyltransferase pathway, arginine => glutamate (module M00879, complete in this genome)
1) L-Arginine <=> N2-Succinyl-L-arginine. Succinyl-CoA + L-Arginine <=> CoA + N2-Succinyl-L-arginine (R00832, EC 2.3.1.109). Catalysed by arginine N-succinyltransferase: D0851_06585, astA (D0851_09205), D0851_09210.
2) N2-Succinyl-L-arginine <=> N2-Succinyl-L-ornithine. N2-Succinyl-L-arginine + 2 H2O <=> N2-Succinyl-L-ornithine + CO2 + 2 Ammonia (R04189, EC 3.5.3.23). Catalysed by succinylarginine dihydrolase: astB (D0851_09195).
3) N2-Succinyl-L-ornithine <=> N-Succinyl-L-glutamate 5-semialdehyde. N2-Succinyl-L-ornithine + 2-Oxoglutarate <=> N-Succinyl-L-glutamate 5-semialdehyde + L-Glutamate (R04217, EC 2.6.1.81). Catalysed by succinylornithine aminotransferase: D0851_09215.
4) N-Succinyl-L-glutamate 5-semialdehyde <=> N-Succinyl-L-glutamate. N-Succinyl-L-glutamate 5-semialdehyde + NAD+ + H2O <=> N-Succinyl-L-glutamate + NADH + H+ (R05049, EC 1.2.1.71). Catalysed by succinylglutamic semialdehyde dehydrogenase: astD (D0851_09200).
5) N-Succinyl-L-glutamate <=> L-Glutamate. N-Succinyl-L-glutamate + H2O <=> L-Glutamate + Succinate (R00411, EC 3.5.1.96). Catalysed by succinylglutamate desuccinylase: astE (D0851_09175).

## Molybdenum cofactor biosynthesis, GTP => molybdenum cofactor (module M00880, complete in this genome)
1) GTP <=> (8S)-3',8-Cyclo-7,8-dihydroguanosine 5'-triphosphate. GTP + S-Adenosyl-L-methionine + Reduced acceptor <=> (8S)-3',8-Cyclo-7,8-dihydroguanosine 5'-triphosphate + 5'-Deoxyadenosine + L-Methionine + Acceptor (R09394, EC 4.1.99.22). Catalysed by GTP 3',8-cyclase: moaA (D0851_08080).
2) (8S)-3',8-Cyclo-7,8-dihydroguanosine 5'-triphosphate <=> Precursor Z. (8S)-3',8-Cyclo-7,8-dihydroguanosine 5'-triphosphate + H2O <=> Precursor Z + Diphosphate (R11372, EC 4.6.1.17). Catalysed by cyclic pyranopterin monophosphate synthase: moaC (D0851_16700).
3) Precursor Z <=> Molybdopterin. Precursor Z + 2 Thiocarboxy-[sulfur-carrier protein] <=> Molybdopterin + 2 Sulfur-carrier protein (R09395, EC 2.8.1.12). Catalysed by molybdopterin synthase catalytic subunit: D0851_14830.
4) Molybdopterin <=> Adenylated molybdopterin. ATP + Molybdopterin <=> Diphosphate + Adenylated molybdopterin (R09726, EC 2.7.7.75). Catalysed by molybdopterin adenylyltransferase: moaB (D0851_14845).
5) Adenylated molybdopterin <=> Molybdoenzyme molybdenum cofactor. Adenylated molybdopterin + Molybdate <=> Molybdoenzyme molybdenum cofactor + AMP + H2O (R09735, EC 2.10.1.1). Catalysed by molybdopterin molybdotransferase: D0851_14510, D0851_14840.

## UDP-ManNAc3NAcA biosynthesis, UDP-GlcNAc => UDP-ManNAc3NAcA (module M01035, complete in this genome)
1) UDP-N-acetyl-alpha-D-glucosamine <=> UDP-N-acetyl-2-amino-2-deoxy-D-glucuronate. UDP-N-acetyl-alpha-D-glucosamine + 2 NAD+ + H2O <=> UDP-N-acetyl-2-amino-2-deoxy-D-glucuronate + 2 NADH + 2 H+ (R00421, EC 1.1.1.136). Catalysed by UDP-N-acetyl-D-glucosamine/UDP-N-acetyl-D-galactosamine dehydrogenase: tviB (D0851_05285), tviB (D0851_05445).
2) UDP-N-acetyl-2-amino-2-deoxy-D-glucuronate <=> UDP-2-acetamido-2-deoxy-alpha-D-ribo-hex-3-uluronate. UDP-N-acetyl-2-amino-2-deoxy-D-glucuronate + NAD+ <=> UDP-2-acetamido-2-deoxy-alpha-D-ribo-hex-3-uluronate + NADH + H+ (R10140, EC 1.1.1.335). Catalysed by UDP-N-acetyl-2-amino-2-deoxyglucuronate dehydrogenase: D0851_05440.
3) UDP-2-acetamido-2-deoxy-alpha-D-ribo-hex-3-uluronate <=> UDP-2-acetamido-3-amino-2,3-dideoxy-alpha-D-glucuronate. UDP-2-acetamido-2-deoxy-alpha-D-ribo-hex-3-uluronate + L-Glutamate <=> UDP-2-acetamido-3-amino-2,3-dideoxy-alpha-D-glucuronate + 2-Oxoglutarate (R10141, EC 2.6.1.98). Catalysed by UDP-2-acetamido-2-deoxy-ribo-hexuluronate aminotransferase: D0851_05430.
4) UDP-2-acetamido-3-amino-2,3-dideoxy-alpha-D-glucuronate <=> UDP-2,3-diacetamido-2,3-dideoxy-alpha-D-glucuronate. Acetyl-CoA + UDP-2-acetamido-3-amino-2,3-dideoxy-alpha-D-glucuronate <=> CoA + UDP-2,3-diacetamido-2,3-dideoxy-alpha-D-glucuronate (R10100, EC 2.3.1.201). Catalysed by UDP-2-acetamido-3-amino-2,3-dideoxy-glucuronate N-acetyltransferase: D0851_05435.
5) UDP-2,3-diacetamido-2,3-dideoxy-alpha-D-glucuronate <=> UDP-2,3-diacetamido-2,3-dideoxy-alpha-D-mannuronate (R09600, EC 5.1.3.23). Catalysed by UDP-GlcNAc3NAcA epimerase: D0851_05390.

## GABA (gamma-Aminobutyrate) shunt (module M00027, complete in this genome)
1) L-Glutamate <=> 4-Aminobutanoate. L-Glutamate <=> 4-Aminobutanoate + CO2 (R00261, EC 4.1.1.15). Catalysed by glutamate decarboxylase: panP (D0851_10710).
2) 4-Aminobutanoate <=> Succinate semialdehyde. 4-Aminobutanoate + 2-Oxoglutarate <=> Succinate semialdehyde + L-Glutamate (R01648, EC 2.6.1.19). Catalysed by 4-aminobutyrate aminotransferase / (S)-3-amino-2-methylpropionate transaminase / 5-aminovalerate transaminase: gabT (D0851_12480).
3) Succinate semialdehyde <=> Succinate. Succinate semialdehyde + NAD+ + H2O <=> Succinate + NADH + H+ (R00713, EC 1.2.1.16). Catalysed by succinate-semialdehyde dehydrogenase / glutarate-semialdehyde dehydrogenase: D0851_01320, D0851_08795, D0851_11050. Alternatively: Succinate semialdehyde + NADP+ + H2O <=> Succinate + NADPH + H+ (R00714, EC 1.2.1.16, 1.2.1.79). Catalysed by succinate-semialdehyde dehydrogenase / glutarate-semialdehyde dehydrogenase: D0851_01320, D0851_08795, D0851_11050.

## Adenine ribonucleotide biosynthesis, IMP => ADP,ATP (module M00049, complete in this genome)
1) IMP <=> N6-(1,2-Dicarboxyethyl)-AMP. GTP + IMP + L-Aspartate <=> GDP + Orthophosphate + N6-(1,2-Dicarboxyethyl)-AMP (R01135, EC 6.3.4.4). Catalysed by adenylosuccinate synthase: D0851_06045.
2) N6-(1,2-Dicarboxyethyl)-AMP <=> AMP. N6-(1,2-Dicarboxyethyl)-AMP <=> Fumarate + AMP (R01083, EC 4.3.2.2). Catalysed by adenylosuccinate lyase: D0851_03720.
3) AMP <=> ADP. ATP + AMP <=> 2 ADP (R00127, EC 2.7.4.3). Catalysed by adenylate kinase: D0851_17750.
4) ADP <=> ATP. ATP + NDP <=> ADP + Nucleoside triphosphate (R00331, EC 2.7.4.6). Catalysed by nucleoside-diphosphate kinase: D0851_00790.

## CMP-KDO biosynthesis, ribulose-5P => CMP-KDO (module M00063, complete in this genome)
1) D-Ribulose 5-phosphate <=> D-Arabinose 5-phosphate. D-Arabinose 5-phosphate <=> D-Ribulose 5-phosphate (R01530, EC 5.3.1.13). Catalysed by arabinose-5-phosphate isomerase: D0851_05775.
2) D-Arabinose 5-phosphate <=> 3-Deoxy-D-manno-octulosonate 8-phosphate. 3-Deoxy-D-manno-octulosonate 8-phosphate + Orthophosphate <=> Phosphoenolpyruvate + D-Arabinose 5-phosphate + H2O (R03254, EC 2.5.1.55). Catalysed by 2-dehydro-3-deoxyphosphooctonate aldolase (KDO 8-P synthase): D0851_19800.
3) 3-Deoxy-D-manno-octulosonate 8-phosphate <=> 3-Deoxy-D-manno-octulosonate. 3-Deoxy-D-manno-octulosonate 8-phosphate + H2O <=> 3-Deoxy-D-manno-octulosonate + Orthophosphate (R03350, EC 3.1.3.45). Catalysed by 3-deoxy-D-manno-octulosonate 8-phosphate phosphatase (KDO 8-P phosphatase): D0851_05780.
4) 3-Deoxy-D-manno-octulosonate <=> CMP-3-deoxy-D-manno-octulosonate. CTP + 3-Deoxy-D-manno-octulosonate <=> Diphosphate + CMP-3-deoxy-D-manno-octulosonate (R03351, EC 2.7.7.38). Catalysed by 3-deoxy-manno-octulosonate cytidylyltransferase (CMP-KDO synthetase): D0851_03590.

## C1-unit interconversion, prokaryotes (module M00140, complete in this genome)
1) Tetrahydrofolate <=> 5,10-Methylenetetrahydrofolate. 5,10-Methylenetetrahydrofolate + Glycine + H2O <=> Tetrahydrofolate + L-Serine (R00945, EC 2.1.2.1). Catalysed by glycine hydroxymethyltransferase: D0851_16235.
2) 5,10-Methylenetetrahydrofolate <=> 5,10-Methenyltetrahydrofolate. 5,10-Methylenetetrahydrofolate + NADP+ <=> 5,10-Methenyltetrahydrofolate + NADPH (R01220, EC 1.5.1.5). Catalysed by methylenetetrahydrofolate dehydrogenase (NADP+) / methenyltetrahydrofolate cyclohydrolase: folD (D0851_04125).
3) 5,10-Methenyltetrahydrofolate <=> 10-Formyltetrahydrofolate. 5,10-Methenyltetrahydrofolate + H2O <=> 10-Formyltetrahydrofolate + H+ (R01655, EC 3.5.4.9). Catalysed by methylenetetrahydrofolate dehydrogenase (NADP+) / methenyltetrahydrofolate cyclohydrolase: folD.
4) 10-Formyltetrahydrofolate <=> Tetrahydrofolate. Tetrahydrofolate + Formate + ATP <=> ADP + Orthophosphate + 10-Formyltetrahydrofolate (R00943, EC 6.3.4.3). Catalysed by formate--tetrahydrofolate ligase: D0851_07155.

## Entner-Doudoroff pathway, glucose-6P => glyceraldehyde-3P + pyruvate (module M00008, complete in this genome)
1) beta-D-Glucose 6-phosphate <=> D-Glucono-1,5-lactone 6-phosphate. Reaction R02736 (zwf), as in step 1 of module M00004.
2) D-Glucono-1,5-lactone 6-phosphate <=> 6-Phospho-D-gluconate. Reaction R02035 (pgl), as in step 2 of module M00004.
3) 6-Phospho-D-gluconate <=> 2-Dehydro-3-deoxy-6-phospho-D-gluconate. 6-Phospho-D-gluconate <=> 2-Dehydro-3-deoxy-6-phospho-D-gluconate + H2O (R02036, EC 4.2.1.12). Catalysed by phosphogluconate dehydratase: D0851_04040.
4) 2-Dehydro-3-deoxy-6-phospho-D-gluconate <=> D-Glyceraldehyde 3-phosphate + Pyruvate (R05605, EC 4.1.2.14). Catalysed by 2-dehydro-3-deoxyphosphogluconate aldolase / (4S)-4-hydroxy-2-oxoglutarate aldolase: D0851_04055.

## Assimilatory sulfate reduction, sulfate => H2S (module M00176, complete in this genome)
1) Sulfate <=> Adenylyl sulfate. ATP + Sulfate <=> Diphosphate + Adenylyl sulfate (R00529, EC 2.7.7.4). Catalysed by sulfate adenylyltransferase subunit 1: cysN (D0851_05335), cysN (D0851_05900); sulfate adenylyltransferase subunit 2: cysD (D0851_05340), cysD (D0851_05895).
2) Adenylyl sulfate <=> 3'-Phosphoadenylyl sulfate. ATP + Adenylyl sulfate <=> ADP + 3'-Phosphoadenylyl sulfate (R00509, EC 2.7.1.25). Catalysed by adenylylsulfate kinase: cysC (D0851_05330).
3) 3'-Phosphoadenylyl sulfate <=> Sulfite. Thioredoxin + 3'-Phosphoadenylyl sulfate <=> Thioredoxin disulfide + Sulfite + Adenosine 3',5'-bisphosphate (R02021, EC 1.8.4.8). Catalysed by phosphoadenosine phosphosulfate reductase: D0851_02760.
4) Sulfite <=> Hydrogen sulfide. Hydrogen sulfide + 3 NADP+ + 3 H2O <=> Sulfite + 3 NADPH + 3 H+ (R00858, EC 1.8.1.2). Catalysed by sulfite reductase (NADPH) flavoprotein alpha-component: D0851_01520; sulfite reductase (NADPH) hemoprotein beta-component: D0851_02485.

## Leucine biosynthesis, 2-oxoisovalerate => 2-oxoisocaproate (module M00432, complete in this genome)
1) 3-Methyl-2-oxobutanoic acid + Acetyl-CoA <=> alpha-Isopropylmalate. alpha-Isopropylmalate + CoA <=> Acetyl-CoA + 3-Methyl-2-oxobutanoic acid + H2O (R01213, EC 2.3.3.13). Catalysed by 2-isopropylmalate synthase: leuA (D0851_03565), D0851_16505.
2) alpha-Isopropylmalate => (2R,3S)-3-Isopropylmalate. alpha-Isopropylmalate <=> 2-Isopropylmaleate + H2O (R03968, EC 4.2.1.33). Catalysed by 3-isopropylmalate/(R)-2-methylmalate dehydratase large subunit: leuC (D0851_02675); 3-isopropylmalate/(R)-2-methylmalate dehydratase small subunit: leuD (D0851_02670). Then: (2R,3S)-3-Isopropylmalate <=> 2-Isopropylmaleate + H2O (R04001, EC 4.2.1.33). Catalysed by 3-isopropylmalate/(R)-2-methylmalate dehydratase large subunit: leuC; 3-isopropylmalate/(R)-2-methylmalate dehydratase small subunit: leuD.
3) (2R,3S)-3-Isopropylmalate <=> 4-Methyl-2-oxopentanoate. (2R,3S)-3-Isopropylmalate + NAD+ <=> (2S)-2-Isopropyl-3-oxosuccinate + NADH + H+ (R04426, EC 1.1.1.85). Catalysed by 3-isopropylmalate dehydrogenase: leuB (D0851_02665). Then: 4-Methyl-2-oxopentanoate + CO2 <=> (2S)-2-Isopropyl-3-oxosuccinate (R01652). Non-enzymatic.

## Fatty acid biosynthesis, initiation (module M00082, complete in this genome)
1) Acetyl-CoA <=> Malonyl-CoA. ATP + Acetyl-CoA + HCO3- <=> ADP + Orthophosphate + Malonyl-CoA (R00742, EC 6.4.1.2). Catalysed by acetyl-CoA carboxylase, biotin carboxylase subunit: accC (D0851_10130); acetyl-CoA carboxylase carboxyl transferase subunit alpha: accA (D0851_19785); acetyl-CoA carboxylase carboxyl transferase subunit beta: D0851_02630; acetyl-CoA carboxylase biotin carboxyl carrier protein: D0851_10125.
2) Malonyl-CoA <=> Malonyl-[acyl-carrier protein]. Malonyl-CoA + Acyl-carrier protein <=> CoA + Malonyl-[acyl-carrier protein] (R01626, EC 2.3.1.39). Catalysed by [acyl-carrier-protein] S-malonyltransferase: fabD (D0851_04300).
3) From the substrate of step 1: Acetyl-CoA <=> Acetyl-[acyl-carrier protein]. Reaction R01624. No gene is listed for this step.
4) Acetyl-[acyl-carrier protein] + Malonyl-[acyl-carrier protein] <=> Acetoacetyl-[acp]. Reaction R04355 (D0851_08905, D0851_17225, fabF), as in step 1 of module M00083.
Alternative to steps 3-4: Acetyl-CoA + Malonyl-[acyl-carrier protein] <=> Acetoacetyl-[acp]. Acetyl-CoA + Malonyl-[acyl-carrier protein] <=> Acetoacetyl-[acp] + CoA + CO2 (R10707, EC 2.3.1.180). Catalysed by 3-oxoacyl-[acyl-carrier-protein] synthase III: D0851_01465, D0851_07415.

## Pyruvate oxidation, pyruvate => acetyl-CoA (module M00307, complete in this genome)
1) Pyruvate + Thiamin diphosphate => 2-(alpha-Hydroxyethyl)thiamine diphosphate. Pyruvate + Thiamin diphosphate <=> 2-(alpha-Hydroxyethyl)thiamine diphosphate + CO2 (R00014, EC 1.2.4.1, 2.2.1.6). Catalysed by pyruvate dehydrogenase E1 component: aceE (D0851_09225); acetolactate synthase I/II/III large subunit: D0851_09685, D0851_16445, D0851_18375, D0851_18545; acetolactate synthase I/III small subunit: D0851_16450; acetolactate synthase II small subunit: D0851_18540.
2) 2-(alpha-Hydroxyethyl)thiamine diphosphate + Enzyme N6-(lipoyl)lysine <=> [Dihydrolipoyllysine-residue acetyltransferase] S-acetyldihydrolipoyllysine + Thiamin diphosphate (R03270, EC 1.2.4.1). Catalysed by pyruvate dehydrogenase E1 component: aceE.
3) [Dihydrolipoyllysine-residue acetyltransferase] S-acetyldihydrolipoyllysine => Acetyl-CoA + Enzyme N6-(dihydrolipoyl)lysine. Acetyl-CoA + Enzyme N6-(dihydrolipoyl)lysine <=> CoA + [Dihydrolipoyllysine-residue acetyltransferase] S-acetyldihydrolipoyllysine (R02569, EC 2.3.1.12). Catalysed by pyruvate dehydrogenase E2 component (dihydrolipoyllysine-residue acetyltransferase): aceF (D0851_09220).
Alternative to steps 1-3: Pyruvate <=> Acetyl-CoA. Pyruvate + CoA + NAD+ <=> Acetyl-CoA + CO2 + NADH + H+ (R00209, EC 1.2.1.104). Catalysed by pyruvate dehydrogenase E1 component: aceE; dihydrolipoyl dehydrogenase: lpdA, D0851_10290; pyruvate dehydrogenase E2 component (dihydrolipoyllysine-residue acetyltransferase): aceF. Alternatively: 2 Reduced ferredoxin + Acetyl-CoA + CO2 + 2 H+ <=> 2 Oxidized ferredoxin + Pyruvate + CoA (R01196, EC 1.2.7.1). Catalysed by pyruvate-ferredoxin/flavodoxin oxidoreductase: nifJ (D0851_10950), nifJ (D0851_18405). Alternatively: Pyruvate + CoA + Oxidized flavodoxin <=> Acetyl-CoA + CO2 + Reduced flavodoxin (R10866, EC 1.2.8.1). Catalysed by pyruvate-ferredoxin/flavodoxin oxidoreductase: nifJ.
4) Enzyme N6-(dihydrolipoyl)lysine <=> Enzyme N6-(lipoyl)lysine. Reaction R07618 (lpdA, D0851_10290), as in step 6 of module M00009.

## Glycogen biosynthesis, glucose-1P => glycogen/starch (module M00854, complete in this genome)
1) D-Glucose 1-phosphate <=> UDP-glucose. UTP + D-Glucose 1-phosphate <=> Diphosphate + UDP-glucose (R00289, EC 2.7.7.9). Catalysed by UTP--glucose-1-phosphate uridylyltransferase: galU (D0851_03300).
2) UDP-glucose <=> Amylose. Reaction R00292. No gene is listed for this step.
3) From the substrate of step 1: D-Glucose 1-phosphate <=> ADP-glucose. ATP + D-Glucose 1-phosphate <=> Diphosphate + ADP-glucose (R00948, EC 2.7.7.27). Catalysed by glucose-1-phosphate adenylyltransferase: glgC (D0851_02090).
4) ADP-glucose <=> Amylose. ADP-glucose + Amylose <=> ADP + Amylose (R02421, EC 2.4.1.21). Catalysed by starch synthase: glgA (D0851_02100).
5) Amylose <=> Starch (R02110, EC 2.4.1.18). Catalysed by 1,4-alpha-glucan branching enzyme: glgB (D0851_02095).
